Cardiolipin Biosynthesis CL(i-12:0/a-13:0/i-19:0/i-16:0)[rac] (SMP0357270)

Organism: Homo sapiens
Category: Metabolite Pathway / Metabolic

Summary
Cardiolipin (CL) is an important component of the inner mitochondrial membrane where it constitutes about 20% of the total lipid composition. It is essential for the optimal function of numerous enzymes that are involved in mitochondrial energy metabolism (Wikipedia). Cardiolipin biosynthesis occurs mainly in the mitochondria, but there also exists an alternative synthesis route for CDP-diacylglycerol that takes place in the endoplasmic reticulum. This second route may supplement this pathway. All membrane-localized enzymes are coloured dark green in the image. First, dihydroxyacetone phosphate (or glycerone phosphate) from glycolysis is used by the cytosolic enzyme glycerol-3-phosphate dehydrogenase [NAD(+)] to synthesize sn-glycerol 3-phosphate. Second, the mitochondrial outer membrane enzyme glycerol-3-phosphate acyltransferase esterifies an acyl-group to the sn-1 position of sn-glycerol 3-phosphate to form 1-acyl-sn-glycerol 3-phosphate (lysophosphatidic acid or LPA). Third, the enzyme 1-acyl-sn-glycerol-3-phosphate acyltransferase converts LPA into phosphatidic acid (PA or 1,2-diacyl-sn-glycerol 3-phosphate) by esterifying an acyl-group to the sn-2 position of the glycerol backbone. PA is then transferred to the inner mitochondrial membrane to continue cardiolipin synthesis. Fourth, magnesium-dependent phosphatidate cytidylyltransferase catalyzes the conversion of PA into CDP-diacylglycerol. Fifth, CDP-diacylglycerol--glycerol-3-phosphate 3-phosphatidyltransferase synthesizes phosphatidylglycerophosphate (PGP). Sixth, phosphatidylglycerophosphatase and protein-tyrosine phosphatase dephosphorylates PGP to form phosphatidylglycerol (PG). Last, cardiolipin synthase catalyzes the synthesis of cardiolipin by transferring a phosphatidyl group from a second CDP-diacylglycerol to PG. It requires a divalent metal cation cofactor.

Proteins
Glycerol-3-phosphate dehydrogenase [NAD(+)], cytoplasmic (GPD1, P21695); 1-Acyl-sn-glycerol-3-phosphate acyltransferase epsilon (AGPAT5, Q9NUQ2); Phosphatidate cytidylyltransferase 2 (CDS2, O95674); CDP-diacylglycerol--glycerol-3-phosphate 3-phosphatidyltransferase, mitochondrial (PGS1, Q32NB8); Phosphatidylglycerophosphatase and protein-tyrosine phosphatase 1 (PTPMT1, Q8WUK0); Cardiolipin synthase (CRLS1, Q9UJA2); Glycerol-3-phosphate acyltransferase

Genes in the diagram
GPAM

Metabolites
Anteisotridecanoyl-CoA; CDP-DG(i-12:0/a-13:0); CDP-DG(i-19:0/i-16:0); Coenzyme A; Cytidine monophosphate; Cytidine triphosphate; Dihydroxyacetone phosphate; Glycerol 3-phosphate; Hydrogen Ion; Isododecanoyl-CoA; LysoPA(i-12:0/0:0); NAD; NADH; PA(i-12:0/a-13:0); PG(16:0/16:0); PGP(i-12:0/a-13:0); Phosphate; Pyrophosphate; Water

Reactions among these elements
1. Dihydroxyacetone phosphate + NADH => Glycerol 3-phosphate + NAD; catalyst: Glycerol-3-phosphate dehydrogenase [NAD(+)], cytoplasmic (GPD1)
2. Isododecanoyl-CoA + Glycerol 3-phosphate => Coenzyme A + LysoPA(i-12:0/0:0); catalyst: Glycerol-3-phosphate acyltransferase (GPAM)
3. LysoPA(i-12:0/0:0) + Anteisotridecanoyl-CoA => PA(i-12:0/a-13:0) + Coenzyme A; catalyst: 1-Acyl-sn-glycerol-3-phosphate acyltransferase epsilon (AGPAT5)
4. Cytidine triphosphate + PA(i-12:0/a-13:0) => Pyrophosphate + CDP-DG(i-12:0/a-13:0); catalyst: Phosphatidate cytidylyltransferase 2 (CDS2)
5. CDP-DG(i-12:0/a-13:0) + Glycerol 3-phosphate => PGP(i-12:0/a-13:0) + Cytidine monophosphate; catalyst: CDP-diacylglycerol--glycerol-3-phosphate 3-phosphatidyltransferase, mitochondrial (PGS1)

References
PMID 16678169, PMID 21173190, PMID 22409430, PMID 16460752, PMID 24549054, PMID 7772607, PMID 14702039, PMID 17974005